RNA polymerase - Yersinia enterocolitica subsp. enterocolitica 8081 (serotype 0:8)
KEGG pathway yen03020
Organism: Yersinia enterocolitica subsp. enterocolitica 8081 (serotype 0:8) (Prokaryotes > Bacteria > Enterobacteria > Yersinia)
Genes are placed on KEGG's reference pathway by orthology. The organism may not use every step.
Class: Genetic Information Processing > Transcription

Genes:
rpoB (YE0286): DNA-directed RNA polymerase beta chain [K03043; EC 2.7.7.6]
rpoC (YE0287): DNA-directed RNA polymerase beta' chain [K03046; EC 2.7.7.6]
rpoA (YE3898): DNA-directed RNA polymerase alpha chain [K03040; EC 2.7.7.6]
rpoZ (YE0046): DNA-directed RNA polymerase, omega chain [K03060; EC 2.7.7.6]
